Carbon metabolism - Sphingomonas alpina
KEGG pathway spap01200
Organism: Sphingomonas alpina (Prokaryotes > Bacteria > Alphaproteobacteria > Sphingomonas)
Genes are placed on KEGG's reference pathway by orthology. The organism may not use every step.
Class: Pathway map

Carbon metabolism is the most basic aspect of life. This map presents an overall view of central carbon metabolism, where the number of carbons is shown for each compound denoted by a circle, excluding a cofactor (CoA, CoM, THF, or THMPT) that is replaced by an asterisk. The map contains carbon utilization pathways of glycolysis (map00010), pentose phosphate pathway (map00030), and citrate cycle (map00020), and six known carbon fixation pathways (map00710 and map00720) as well as some pathways of methane metabolism (map00680). The six carbon fixation pathways are: (1) reductive pentose phosphate cycle (Calvin cycle) in plants and cyanobacteria that perform oxygenic photosynthesis, (2) reductive citrate cycle in photosynthetic green sulfur bacteria and some chemolithoautotrophs, (3) 3-hydroxypropionate bi-cycle in photosynthetic green nonsulfur bacteria, two variants of 4-hydroxybutyrate pathways in Crenarchaeota called (4) hydroxypropionate-hydroxybutyrate cycle and (5) dicarboxylate-hydroxybutyrate cycle, and (6) reductive acetyl-CoA pathway in methanogenic bacteria.

## Pentose phosphate pathway (Pentose phosphate cycle) (module M00004, complete in this genome)
1) beta-D-Glucose 6-phosphate => D-Glucono-1,5-lactone 6-phosphate. beta-D-Glucose 6-phosphate + NADP+ <=> D-Glucono-1,5-lactone 6-phosphate + NADPH + H+ (R02736, EC 1.1.1.363, 1.1.1.49). Catalysed by glucose-6-phosphate 1-dehydrogenase: zwf (H3Z74_08605). Alternatively: beta-D-Glucose 6-phosphate + NAD+ <=> D-Glucono-1,5-lactone 6-phosphate + NADH + H+ (R10907, EC 1.1.1.363). Catalysed by glucose-6-phosphate 1-dehydrogenase: zwf.
2) D-Glucono-1,5-lactone 6-phosphate => 6-Phospho-D-gluconate. D-Glucono-1,5-lactone 6-phosphate + H2O <=> 6-Phospho-D-gluconate (R02035, EC 3.1.1.31). Catalysed by 6-phosphogluconolactonase: pgl (H3Z74_08600); 6-phosphogluconolactonase: H3Z74_23775.
3) 6-Phospho-D-gluconate => D-Ribulose 5-phosphate. 6-Phospho-D-gluconate + NADP+ <=> D-Ribulose 5-phosphate + CO2 + NADPH + H+ (R01528, EC 1.1.1.44). Catalysed by 6-phosphogluconate dehydrogenase: gnd (H3Z74_08265). Alternatively: 6-Phospho-D-gluconate + NAD+ <=> D-Ribulose 5-phosphate + CO2 + NADH + H+ (R10221, EC 1.1.1.343). Catalysed by 6-phosphogluconate dehydrogenase: gnd.
4) D-Ribulose 5-phosphate <=> D-Xylulose 5-phosphate (R01529, EC 5.1.3.1). Catalysed by ribulose-phosphate 3-epimerase: H3Z74_20960.
5) From the product of step 3: D-Ribulose 5-phosphate <=> D-Ribose 5-phosphate. D-Ribose 5-phosphate <=> D-Ribulose 5-phosphate (R01056, EC 5.3.1.6). Catalysed by ribose 5-phosphate isomerase A: rpiA (H3Z74_08250); ribose 5-phosphate isomerase B: rpiB (H3Z74_19715).
6) D-Ribose 5-phosphate + D-Xylulose 5-phosphate <=> Sedoheptulose 7-phosphate + D-Glyceraldehyde 3-phosphate. Sedoheptulose 7-phosphate + D-Glyceraldehyde 3-phosphate <=> D-Ribose 5-phosphate + D-Xylulose 5-phosphate (R01641, EC 2.2.1.1). Catalysed by transketolase: tkt (H3Z74_08255), tkt (H3Z74_10865).
7) Sedoheptulose 7-phosphate + D-Glyceraldehyde 3-phosphate <=> D-Erythrose 4-phosphate + D-Fructose 6-phosphate (R08575, EC 2.2.1.2). Catalysed by transaldolase: tal (H3Z74_08260).
8) D-Erythrose 4-phosphate + D-Xylulose 5-phosphate <=> D-Fructose 6-phosphate + D-Glyceraldehyde 3-phosphate. D-Fructose 6-phosphate + D-Glyceraldehyde 3-phosphate <=> D-Erythrose 4-phosphate + D-Xylulose 5-phosphate (R01067, EC 2.2.1.1). Catalysed by transketolase: tkt.
9) D-Fructose 6-phosphate <=> alpha-D-Glucose 6-phosphate. alpha-D-Glucose 6-phosphate <=> D-Fructose 6-phosphate (R13199, EC 5.3.1.9). Catalysed by glucose-6-phosphate isomerase: pgi (H3Z74_01325).
10) alpha-D-Glucose 6-phosphate <=> beta-D-Glucose 6-phosphate (R02739, EC 5.3.1.9). Catalysed by glucose-6-phosphate isomerase: pgi.

## Citrate cycle (TCA cycle, Krebs cycle) (module M00009, complete in this genome)
1) Acetyl-CoA + Oxaloacetate <=> Citrate. Citrate + CoA <=> Acetyl-CoA + H2O + Oxaloacetate (R00351, EC 2.3.3.1, 2.3.3.5). Catalysed by citrate synthase: H3Z74_10640; 2-methylcitrate synthase: prpC (H3Z74_00990).
2) Citrate => Isocitrate. Citrate <=> cis-Aconitate + H2O (R01325, EC 4.2.1.3). Catalysed by aconitate hydratase A / 2-methylisocitrate dehydratase: acnA (H3Z74_23790). Then: Isocitrate <=> cis-Aconitate + H2O (R01900, EC 4.2.1.3). Catalysed by aconitate hydratase A / 2-methylisocitrate dehydratase: acnA. Alternatively: Citrate <=> Isocitrate (R01324, EC 4.2.1.3). Catalysed by aconitate hydratase A / 2-methylisocitrate dehydratase: acnA.
3) Isocitrate => 2-Oxoglutarate. Isocitrate + NADP+ <=> Oxalosuccinate + NADPH + H+ (R01899, EC 1.1.1.42). Catalysed by isocitrate dehydrogenase: H3Z74_09265. Then: Oxalosuccinate <=> 2-Oxoglutarate + CO2 (R00268, EC 1.1.1.42). Catalysed by isocitrate dehydrogenase: H3Z74_09265. Alternatively: Isocitrate + NADP+ <=> 2-Oxoglutarate + CO2 + NADPH + H+ (R00267, EC 1.1.1.42). Catalysed by isocitrate dehydrogenase: H3Z74_09265.
4) 2-Oxoglutarate + Enzyme N6-(lipoyl)lysine => [Dihydrolipoyllysine-residue succinyltransferase] S-succinyldihydrolipoyllysine. 2-Oxoglutarate + Thiamin diphosphate <=> 3-Carboxy-1-hydroxypropyl-ThPP + CO2 (R00621, EC 1.2.4.2). Catalysed by 2-oxoglutarate dehydrogenase E1 component: H3Z74_13860. Then: 3-Carboxy-1-hydroxypropyl-ThPP + Enzyme N6-(lipoyl)lysine <=> [Dihydrolipoyllysine-residue succinyltransferase] S-succinyldihydrolipoyllysine + Thiamin diphosphate (R03316, EC 1.2.4.2). Catalysed by 2-oxoglutarate dehydrogenase E1 component: H3Z74_13860. Alternatively: 2-Oxoglutarate + Enzyme N6-(lipoyl)lysine <=> [Dihydrolipoyllysine-residue succinyltransferase] S-succinyldihydrolipoyllysine + CO2 (R01700, EC 1.2.4.2). Catalysed by 2-oxoglutarate dehydrogenase E1 component: H3Z74_13860.
5) [Dihydrolipoyllysine-residue succinyltransferase] S-succinyldihydrolipoyllysine => Succinyl-CoA + Enzyme N6-(dihydrolipoyl)lysine. Succinyl-CoA + Enzyme N6-(dihydrolipoyl)lysine <=> CoA + [Dihydrolipoyllysine-residue succinyltransferase] S-succinyldihydrolipoyllysine (R02570, EC 2.3.1.61). Catalysed by 2-oxoglutarate dehydrogenase E2 component (dihydrolipoamide succinyltransferase): odhB (H3Z74_13855).
6) Enzyme N6-(dihydrolipoyl)lysine => Enzyme N6-(lipoyl)lysine. Enzyme N6-(dihydrolipoyl)lysine + NAD+ <=> Enzyme N6-(lipoyl)lysine + NADH + H+ (R07618, EC 1.8.1.4). Catalysed by dihydrolipoyl dehydrogenase: lpdA (H3Z74_11315), lpdA (H3Z74_13850).
Alternative to steps 4-5: 2-Oxoglutarate <=> Succinyl-CoA. 2 Reduced ferredoxin + Succinyl-CoA + CO2 + 2 H+ <=> 2 Oxidized ferredoxin + 2-Oxoglutarate + CoA (R01197, EC 1.2.7.11, 1.2.7.3). Catalysed by 2-oxoglutarate/2-oxoacid ferredoxin oxidoreductase subunit alpha: H3Z74_09665; 2-oxoglutarate/2-oxoacid ferredoxin oxidoreductase subunit beta: H3Z74_09660.
7) Succinyl-CoA <=> Succinate. ATP + Succinate + CoA <=> ADP + Orthophosphate + Succinyl-CoA (R00405, EC 6.2.1.5). Catalysed by succinyl-CoA synthetase alpha subunit: sucD (H3Z74_13865); succinyl-CoA synthetase beta subunit: sucC (H3Z74_20400).
8) Succinate <=> Fumarate. Quinone + Succinate <=> Hydroquinone + Fumarate (R02164, EC 1.3.5.1). Catalysed by succinate dehydrogenase flavoprotein subunit: H3Z74_13935; succinate dehydrogenase iron-sulfur subunit: H3Z74_13890; succinate dehydrogenase cytochrome b subunit: sdhC (H3Z74_13945); succinate dehydrogenase membrane anchor subunit: sdhD (H3Z74_13940).
9) Fumarate <=> (S)-Malate. (S)-Malate <=> Fumarate + H2O (R01082, EC 4.2.1.2). Catalysed by fumarate hydratase, class I: H3Z74_15060; fumarate hydratase, class II: fumC (H3Z74_01990).
10) (S)-Malate <=> Oxaloacetate. (S)-Malate + NAD+ <=> Oxaloacetate + NADH + H+ (R00342, EC 1.1.1.37). Catalysed by malate dehydrogenase: mdh (H3Z74_13875).

## Glyoxylate cycle (module M00012, complete in this genome)
1) Acetyl-CoA + Oxaloacetate <=> Citrate. Reaction R00351 (H3Z74_10640, prpC), as in step 1 of module M00009.
2) Citrate => cis-Aconitate. Reaction R01325 (acnA), as in step 2 of module M00009.
3) cis-Aconitate => Isocitrate. Reaction R01900 (acnA), as in step 2 of module M00009.
4) Isocitrate => Glyoxylate. Isocitrate <=> Succinate + Glyoxylate (R00479, EC 4.1.3.1). Catalysed by isocitrate/methylisocitrate lyase: H3Z74_11520.
5) Acetyl-CoA + Glyoxylate <=> (S)-Malate. (S)-Malate + CoA <=> Acetyl-CoA + H2O + Glyoxylate (R00472, EC 2.3.3.9). Catalysed by malate synthase: H3Z74_06110.
6) (S)-Malate <=> Oxaloacetate. Reaction R00342 (mdh), as in step 10 of module M00009.

## Entner-Doudoroff pathway, glucose-6P => glyceraldehyde-3P + pyruvate (module M00008, complete in this genome)
1) beta-D-Glucose 6-phosphate => D-Glucono-1,5-lactone 6-phosphate. Reaction R02736 (zwf), as in step 1 of module M00004.
2) D-Glucono-1,5-lactone 6-phosphate => 6-Phospho-D-gluconate. Reaction R02035 (pgl, H3Z74_23775), as in step 2 of module M00004.
3) 6-Phospho-D-gluconate => 2-Dehydro-3-deoxy-6-phospho-D-gluconate. 6-Phospho-D-gluconate <=> 2-Dehydro-3-deoxy-6-phospho-D-gluconate + H2O (R02036, EC 4.2.1.12). Catalysed by phosphogluconate dehydratase: H3Z74_08595.
4) 2-Dehydro-3-deoxy-6-phospho-D-gluconate <=> D-Glyceraldehyde 3-phosphate + Pyruvate (R05605, EC 4.1.2.14). Catalysed by 2-dehydro-3-deoxyphosphogluconate aldolase / (4S)-4-hydroxy-2-oxoglutarate aldolase: eda (H3Z74_08585).

## Glycine cleavage system (module M00621, complete in this genome)
1) Glycine + Lipoylprotein <=> [Protein]-S8-aminomethyldihydrolipoyllysine + CO2 (R03425, EC 1.4.4.2). Catalysed by glycine cleavage system P protein (glycine dehydrogenase) subunit 1: gcvPA (H3Z74_14450); glycine cleavage system P protein (glycine dehydrogenase) subunit 2: gcvPB (H3Z74_14445).
2) [Protein]-S8-aminomethyldihydrolipoyllysine + Tetrahydrofolate <=> Dihydrolipoylprotein + 5,10-Methylenetetrahydrofolate + Ammonia (R04125, EC 2.1.2.10). Catalysed by glycine cleavage system T protein (aminomethyltransferase): gcvT (H3Z74_14460).
3) Dihydrolipoylprotein => Lipoylprotein. Dihydrolipoylprotein + NAD+ <=> Lipoylprotein + NADH + H+ (R03815, EC 1.8.1.4). Catalysed by dihydrolipoyl dehydrogenase: lpdA.
4) From the substrate of step 2: Glycine + Tetrahydrofolate => Ammonia + 5,10-Methylenetetrahydrofolate. Glycine + Tetrahydrofolate + NAD+ <=> 5,10-Methylenetetrahydrofolate + Ammonia + CO2 + NADH + H+ (R01221, EC 1.4.1.27). Catalysed by glycine cleavage system P protein (glycine dehydrogenase) subunit 1: gcvPA; glycine cleavage system P protein (glycine dehydrogenase) subunit 2: gcvPB; dihydrolipoyl dehydrogenase: lpdA; glycine cleavage system T protein (aminomethyltransferase): gcvT; glycine cleavage system H protein: gcvH (H3Z74_14455).

## Serine biosynthesis, glycerate-3P => serine (module M00020, complete in this genome)
1) 3-Phospho-D-glycerate => 3-Phosphonooxypyruvate. 3-Phospho-D-glycerate + NAD+ <=> 3-Phosphonooxypyruvate + NADH + H+ (R01513, EC 1.1.1.95). Catalysed by D-3-phosphoglycerate dehydrogenase / 2-oxoglutarate reductase: H3Z74_23060.
2) 3-Phosphonooxypyruvate => O-Phospho-L-serine. O-Phospho-L-serine + 2-Oxoglutarate <=> 3-Phosphonooxypyruvate + L-Glutamate (R04173, EC 2.6.1.52). Catalysed by phosphoserine aminotransferase: H3Z74_23055.
3) O-Phospho-L-serine => L-Serine. O-Phospho-L-serine + H2O <=> L-Serine + Orthophosphate (R00582, EC 3.1.3.3). Catalysed by phosphoserine phosphatase: serB (H3Z74_06875).

## Propanoyl-CoA metabolism, propanoyl-CoA => succinyl-CoA (module M00741, complete in this genome)
1) Propanoyl-CoA => (S)-Methylmalonyl-CoA. ATP + Propanoyl-CoA + HCO3- <=> ADP + Orthophosphate + (S)-Methylmalonyl-CoA (R01859, EC 6.4.1.3). Catalysed by propionyl-CoA carboxylase alpha subunit: H3Z74_14050; propionyl-CoA carboxylase beta subunit: H3Z74_14100.
2) (S)-Methylmalonyl-CoA => (R)-Methylmalonyl-CoA. (R)-Methylmalonyl-CoA <=> (S)-Methylmalonyl-CoA (R02765, EC 5.1.99.1). Catalysed by methylmalonyl-CoA/ethylmalonyl-CoA epimerase: mce (H3Z74_14090).
3) (R)-Methylmalonyl-CoA <=> Succinyl-CoA (R00833, EC 5.4.99.2). Catalysed by methylmalonyl-CoA mutase: scpA (H3Z74_14070).

## Cysteine biosynthesis, serine => cysteine (module M00021, complete in this genome)
1) L-Serine => O-Acetyl-L-serine. L-Serine + Acetyl-CoA <=> O-Acetyl-L-serine + CoA (R00586, EC 2.3.1.30). Catalysed by serine O-acetyltransferase: H3Z74_03900, H3Z74_04260, H3Z74_08335.
2) O-Acetyl-L-serine + Hydrogen sulfide => L-Cysteine. O-Acetyl-L-serine + Hydrogen sulfide <=> L-Cysteine + Acetate (R00897, EC 2.5.1.47). Catalysed by cysteine synthase: H3Z74_04670, cysK (H3Z74_09595).

## CAM (Crassulacean acid metabolism), light (module M00169, complete in this genome)
1) (S)-Malate <=> Pyruvate + CO2. (S)-Malate + NADP+ <=> Pyruvate + CO2 + NADPH + H+ (R00216, EC 1.1.1.40). Catalysed by malate dehydrogenase (oxaloacetate-decarboxylating)(NADP+): H3Z74_01780.
2) Pyruvate => Phosphoenolpyruvate. ATP + Pyruvate + Orthophosphate <=> AMP + Phosphoenolpyruvate + Diphosphate (R00206, EC 2.7.9.1). Catalysed by pyruvate, orthophosphate dikinase: H3Z74_14565.

## Reductive pentose phosphate cycle (Calvin cycle) (module M00165, partly present)
1) CO2 + D-Ribulose 1,5-bisphosphate => 3-Phospho-D-glycerate. Reaction R00024. No gene is listed for this step.
2) 3-Phospho-D-glycerate <=> 3-Phospho-D-glyceroyl phosphate. ATP + 3-Phospho-D-glycerate <=> ADP + 3-Phospho-D-glyceroyl phosphate (R01512, EC 2.7.2.3). Catalysed by phosphoglycerate kinase: H3Z74_10855.
3) 3-Phospho-D-glyceroyl phosphate <=> D-Glyceraldehyde 3-phosphate. D-Glyceraldehyde 3-phosphate + Orthophosphate + NAD+ <=> 3-Phospho-D-glyceroyl phosphate + NADH + H+ (R01061, EC 1.2.1.12). Catalysed by glyceraldehyde 3-phosphate dehydrogenase (phosphorylating): gap (H3Z74_10860).
4) D-Glyceraldehyde 3-phosphate <=> Glycerone phosphate. Reaction R01015. No gene is listed for this step.
5) D-Glyceraldehyde 3-phosphate + Glycerone phosphate <=> D-Fructose 1,6-bisphosphate. D-Fructose 1,6-bisphosphate <=> Glycerone phosphate + D-Glyceraldehyde 3-phosphate (R01068, EC 4.1.2.13). Catalysed by fructose-bisphosphate aldolase, class I: H3Z74_10845.
6) D-Fructose 1,6-bisphosphate => D-Fructose 6-phosphate. D-Fructose 1,6-bisphosphate + H2O <=> D-Fructose 6-phosphate + Orthophosphate (R00762, EC 3.1.3.11). Catalysed by fructose-1,6-bisphosphatase II / sedoheptulose-1,7-bisphosphatase: glpX (H3Z74_02290).
7) D-Fructose 6-phosphate + D-Glyceraldehyde 3-phosphate <=> D-Erythrose 4-phosphate + D-Xylulose 5-phosphate. Reaction R01067 (tkt), as in step 8 of module M00004.
8) D-Erythrose 4-phosphate + Glycerone phosphate => Sedoheptulose 1,7-bisphosphate. Sedoheptulose 1,7-bisphosphate <=> Glycerone phosphate + D-Erythrose 4-phosphate (R01829, EC 4.1.2.13). Catalysed by fructose-bisphosphate aldolase, class I: H3Z74_10845.
9) From the product of step 7: D-Erythrose 4-phosphate + D-Fructose 6-phosphate <=> Sedoheptulose 7-phosphate + D-Glyceraldehyde 3-phosphate. Reaction R08575 (tal), as in step 7 of module M00004.
10) From the product of step 8: Sedoheptulose 1,7-bisphosphate => Sedoheptulose 7-phosphate. Sedoheptulose 1,7-bisphosphate + H2O <=> Sedoheptulose 7-phosphate + Orthophosphate (R01845, EC 3.1.3.11, 3.1.3.37). Catalysed by fructose-1,6-bisphosphatase II / sedoheptulose-1,7-bisphosphatase: glpX.
11) Sedoheptulose 7-phosphate + D-Glyceraldehyde 3-phosphate <=> D-Ribose 5-phosphate + D-Xylulose 5-phosphate. Reaction R01641 (tkt), as in step 6 of module M00004.
12) D-Ribose 5-phosphate <=> D-Ribulose 5-phosphate. Reaction R01056 (rpiA, rpiB), as in step 5 of module M00004.
13) From the product of step 11: D-Xylulose 5-phosphate <=> D-Ribulose 5-phosphate. Reaction R01529 (H3Z74_20960), as in step 4 of module M00004.
14) D-Ribulose 5-phosphate => D-Ribulose 1,5-bisphosphate. Reaction R01523. No gene is listed for this step.

## Reductive citrate cycle (Arnon-Buchanan cycle) (module M00173, partly present)
1) Acetyl-CoA <=> Pyruvate. 2 Reduced ferredoxin + Acetyl-CoA + CO2 + 2 H+ <=> 2 Oxidized ferredoxin + Pyruvate + CoA (R01196, EC 1.2.7.11). Catalysed by 2-oxoglutarate/2-oxoacid ferredoxin oxidoreductase subunit alpha: H3Z74_09665; 2-oxoglutarate/2-oxoacid ferredoxin oxidoreductase subunit beta: H3Z74_09660.
2) Pyruvate => Phosphoenolpyruvate. Reaction R00206 (H3Z74_14565), as in step 2 of module M00169.
3) Phosphoenolpyruvate => Oxaloacetate. Orthophosphate + Oxaloacetate <=> H2O + Phosphoenolpyruvate + CO2 (R00345, EC 4.1.1.31). Catalysed by phosphoenolpyruvate carboxylase: ppc (H3Z74_19960).
4) Oxaloacetate <=> (S)-Malate. Reaction R00342 (mdh), as in step 10 of module M00009.
5) (S)-Malate <=> Fumarate. Reaction R01082 (H3Z74_15060, fumC), as in step 9 of module M00009.
6) Fumarate <=> Succinate. Reaction R02164 (H3Z74_13935, H3Z74_13890, sdhC, sdhD), as in step 8 of module M00009.
7) Succinate <=> Succinyl-CoA. Reaction R00405 (sucD, sucC), as in step 7 of module M00009.
8) Succinyl-CoA <=> 2-Oxoglutarate. Reaction R01197 (H3Z74_09665, H3Z74_09660), as in the alternative to steps 4-5 of module M00009.
9) 2-Oxoglutarate <=> Isocitrate. Reaction R00267 (H3Z74_09265), as in step 3 of module M00009.
10) Isocitrate => cis-Aconitate. Reaction R01900 (acnA), as in step 2 of module M00009.
11) cis-Aconitate => Citrate. Reaction R01325 (acnA), as in step 2 of module M00009.
12) Citrate => (3S)-Citryl-CoA. Reaction R01322. No gene is listed for this step.
13) (3S)-Citryl-CoA => Oxaloacetate + Acetyl-CoA. Reaction R00354. No gene is listed for this step.

## Glycolysis (Embden-Meyerhof pathway), glucose => pyruvate (module M00001, partly present)
1) alpha-D-Glucose => alpha-D-Glucose 6-phosphate. ATP + alpha-D-Glucose <=> ADP + alpha-D-Glucose 6-phosphate (R01786, EC 2.7.1.2). Catalysed by glucokinase: glk (H3Z74_08590).
2) alpha-D-Glucose 6-phosphate <=> D-Fructose 6-phosphate. Reaction R13199 (pgi), as in step 9 of module M00004.
3) D-Fructose 6-phosphate => D-Fructose 1,6-bisphosphate. Reaction R00756 or R05805. No gene is listed for this step.
4) D-Fructose 1,6-bisphosphate <=> Glycerone phosphate + D-Glyceraldehyde 3-phosphate. Reaction R01068 (H3Z74_10845), as in step 5 of module M00165.
5) Glycerone phosphate <=> D-Glyceraldehyde 3-phosphate. Reaction R01015. No gene is listed for this step.
6) D-Glyceraldehyde 3-phosphate <=> 3-Phospho-D-glyceroyl phosphate. Reaction R01061 (gap), as in step 3 of module M00165.
7) 3-Phospho-D-glyceroyl phosphate <=> 3-Phospho-D-glycerate. Reaction R01512 (H3Z74_10855), as in step 2 of module M00165.
8) 3-Phospho-D-glycerate <=> 2-Phospho-D-glycerate. 2-Phospho-D-glycerate <=> 3-Phospho-D-glycerate (R01518, EC 5.4.2.11). Catalysed by 2,3-bisphosphoglycerate-dependent phosphoglycerate mutase: gpmA (H3Z74_22740).
9) 2-Phospho-D-glycerate <=> Phosphoenolpyruvate. 2-Phospho-D-glycerate <=> Phosphoenolpyruvate + H2O (R00658, EC 4.2.1.11). Catalysed by enolase 1/2/3: eno (H3Z74_10420).
10) Phosphoenolpyruvate => Pyruvate. ATP + Pyruvate <=> ADP + Phosphoenolpyruvate (R00200, EC 2.7.1.40). Catalysed by pyruvate kinase: pyk (H3Z74_22765).

## Ethylmalonyl pathway (module M00373, partly present)
1) Acetyl-CoA <=> Acetoacetyl-CoA. 2 Acetyl-CoA <=> CoA + Acetoacetyl-CoA (R00238, EC 2.3.1.16, 2.3.1.9). Catalysed by acetyl-CoA C-acetyltransferase: H3Z74_00610, H3Z74_06040, H3Z74_06265, H3Z74_06700, H3Z74_06735, H3Z74_10260, H3Z74_12120, H3Z74_13660, H3Z74_19240.
2) Acetoacetyl-CoA <=> (R)-3-Hydroxybutanoyl-CoA. (R)-3-Hydroxybutanoyl-CoA + NADP+ <=> Acetoacetyl-CoA + NADPH + H+ (R01977, EC 1.1.1.36). Catalysed by acetoacetyl-CoA reductase: phbB (H3Z74_22610).
3) (R)-3-Hydroxybutanoyl-CoA <=> Crotonoyl-CoA. Reaction R03027. No gene is listed for this step.
4) Crotonoyl-CoA => (2S)-Ethylmalonyl-CoA. Reaction R09291. No gene is listed for this step.
5) (2S)-Ethylmalonyl-CoA <=> (2R)-Ethylmalonyl-CoA (R09979, EC 5.1.99.1). Catalysed by methylmalonyl-CoA/ethylmalonyl-CoA epimerase: mce.
6) (2R)-Ethylmalonyl-CoA => (2S)-Methylsuccinyl-CoA. Reaction R09292. No gene is listed for this step.
7) (2S)-Methylsuccinyl-CoA => 2-Methylfumaryl-CoA. (2S)-Methylsuccinyl-CoA + Electron-transferring flavoprotein <=> 2-Methylfumaryl-CoA + Reduced electron-transferring flavoprotein (R09293, EC 1.3.8.12). Catalysed by (2S)-methylsuccinyl-CoA dehydrogenase: H3Z74_06280.
8) 2-Methylfumaryl-CoA <=> L-erythro-3-Methylmalyl-CoA. Reaction R05076. No gene is listed for this step.
9) L-erythro-3-Methylmalyl-CoA <=> Propanoyl-CoA + Glyoxylate. Reaction R00934. No gene is listed for this step.
10) Glyoxylate <=> L-Malyl-CoA. Reaction R00473. No gene is listed for this step.
11) L-Malyl-CoA => (S)-Malate. Reaction R10612. No gene is listed for this step.
12) From the product of step 9: Propanoyl-CoA => (S)-Methylmalonyl-CoA. Reaction R01859 (H3Z74_14050, H3Z74_14100), as in step 1 of module M00741.
13) (S)-Methylmalonyl-CoA => (R)-Methylmalonyl-CoA. Reaction R02765 (mce), as in step 2 of module M00741.
14) (R)-Methylmalonyl-CoA => Succinyl-CoA. Reaction R00833 (scpA), as in step 3 of module M00741.

## Further reactions
Acetyl-CoA => Malonyl-CoA. ATP + Acetyl-CoA + HCO3- <=> ADP + Orthophosphate + Malonyl-CoA (R00742, EC 6.4.1.2). Catalysed by acetyl-CoA carboxylase, biotin carboxylase subunit: accC (H3Z74_03465); acetyl-CoA carboxylase carboxyl transferase subunit alpha: H3Z74_09920; acetyl-CoA carboxylase carboxyl transferase subunit beta: H3Z74_10155; acetyl-CoA carboxylase biotin carboxyl carrier protein: accB (H3Z74_03470).
2-Methylfumaryl-CoA <=> 3-Methylfumaryl-CoA (R09283, EC 5.4.1.3). Catalysed by 2-methylfumaryl-CoA isomerase: H3Z74_06275.
3-Methylfumaryl-CoA => (3S)-Citramalyl-CoA. 3-Methylfumaryl-CoA + H2O <=> (3S)-Citramalyl-CoA (R09282, EC 4.2.1.153). Catalysed by 3-methylfumaryl-CoA hydratase: H3Z74_06290.
(S)-3-Hydroxybutanoyl-CoA <=> Acetoacetyl-CoA. (S)-3-Hydroxybutanoyl-CoA + NAD+ <=> Acetoacetyl-CoA + NADH + H+ (R01975, EC 1.1.1.35). Catalysed by 3-hydroxyacyl-CoA dehydrogenase: H3Z74_10935.
Hydrogen peroxide => Oxygen. 2 Hydrogen peroxide <=> Oxygen + 2 H2O (R00009, EC 1.11.1.6). Catalysed by catalase: H3Z74_04140, H3Z74_11575.
Acetate <=> Acetyl phosphate. ATP + Acetate <=> ADP + Acetyl phosphate (R00315, EC 2.7.2.1). Catalysed by acetate kinase: H3Z74_05160.
Acetate => Acetyl-CoA. ATP + Acetate + CoA <=> AMP + Diphosphate + Acetyl-CoA (R00235, EC 6.2.1.1). Catalysed by acetyl-CoA synthetase: acs (H3Z74_14115).
Formate + Tetrahydrofolate => 10-Formyltetrahydrofolate. Tetrahydrofolate + Formate + ATP <=> ADP + Orthophosphate + 10-Formyltetrahydrofolate (R00943, EC 6.3.4.3). Catalysed by formate--tetrahydrofolate ligase: H3Z74_08790.
10-Formyltetrahydrofolate => 5,10-Methenyltetrahydrofolate. 5,10-Methenyltetrahydrofolate + H2O <=> 10-Formyltetrahydrofolate + H+ (R01655, EC 3.5.4.9). Catalysed by methylenetetrahydrofolate dehydrogenase (NADP+) / methenyltetrahydrofolate cyclohydrolase: folD (H3Z74_20125).
5,10-Methenyltetrahydrofolate => 5,10-Methylenetetrahydrofolate. 5,10-Methylenetetrahydrofolate + NADP+ <=> 5,10-Methenyltetrahydrofolate + NADPH (R01220, EC 1.5.1.5). Catalysed by methylenetetrahydrofolate dehydrogenase (NADP+) / methenyltetrahydrofolate cyclohydrolase: folD.
5,10-Methylenetetrahydrofolate => 5-Methyltetrahydrofolate. 5-Methyltetrahydrofolate + NAD+ <=> 5,10-Methylenetetrahydrofolate + NADH + H+ (R07168, EC 1.5.1.54). Catalysed by methylenetetrahydrofolate reductase (NADH): metF (H3Z74_11485).
3-Oxopropanoate => Acetyl-CoA. 3-Oxopropanoate + CoA + NAD+ <=> Acetyl-CoA + CO2 + NADH + H+ (R00705, EC 1.2.1.18, 1.2.1.27). Catalysed by malonate-semialdehyde dehydrogenase (acetylating) / methylmalonate-semialdehyde dehydrogenase: H3Z74_13750.
3-Oxopropanoate => Acetyl-CoA. 3-Oxopropanoate + CoA + NADP+ <=> Acetyl-CoA + CO2 + NADPH + H+ (R00706, EC 1.2.1.18). Catalysed by malonate-semialdehyde dehydrogenase (acetylating) / methylmalonate-semialdehyde dehydrogenase: H3Z74_13750.
2-Dehydro-3-deoxy-D-gluconate => 2-Dehydro-3-deoxy-6-phospho-D-gluconate. ATP + 2-Dehydro-3-deoxy-D-gluconate <=> ADP + 2-Dehydro-3-deoxy-6-phospho-D-gluconate (R01541, EC 2.7.1.45). Catalysed by 2-dehydro-3-deoxygluconokinase: H3Z74_06360, H3Z74_15860.
Oxaloacetate => Phosphoenolpyruvate. ATP + Oxaloacetate <=> ADP + Phosphoenolpyruvate + CO2 (R00341, EC 4.1.1.49). Catalysed by phosphoenolpyruvate carboxykinase (ATP): H3Z74_08860.
D-Ribose 5-phosphate <=> 5-Phospho-alpha-D-ribose 1-diphosphate. ATP + D-Ribose 5-phosphate <=> AMP + 5-Phospho-alpha-D-ribose 1-diphosphate (R01049, EC 2.7.6.1). Catalysed by ribose-phosphate pyrophosphokinase: H3Z74_20380.
(Z)-But-2-ene-1,2,3-tricarboxylate <=> (2S,3R)-3-Hydroxybutane-1,2,3-tricarboxylate. (2S,3R)-3-Hydroxybutane-1,2,3-tricarboxylate <=> (Z)-But-2-ene-1,2,3-tricarboxylate + H2O (R04425, EC 4.2.1.99). Catalysed by aconitate hydratase A / 2-methylisocitrate dehydratase: acnA.
Pyruvate => Acetyl-CoA. Pyruvate + CoA + NAD+ <=> Acetyl-CoA + CO2 + NADH + H+ (R00209, EC 1.2.1.104). Catalysed by pyruvate dehydrogenase E1 component subunit alpha: pdhA (H3Z74_09585); pyruvate dehydrogenase E1 component subunit beta: H3Z74_09580; dihydrolipoyl dehydrogenase: lpdA; pyruvate dehydrogenase E2 component (dihydrolipoyllysine-residue acetyltransferase): H3Z74_11330.
(S)-3-Hydroxybutanoyl-CoA <=> Acetoacetyl-CoA. (S)-3-Hydroxybutanoyl-CoA + NADP+ <=> Acetoacetyl-CoA + NADPH + H+ (R01976, EC 1.1.1.157). Catalysed by 3-hydroxybutyryl-CoA dehydrogenase: H3Z74_19900.
2-Oxoglutarate => Succinyl-CoA. 2-Oxoglutarate + CoA + NAD+ <=> Succinyl-CoA + CO2 + NADH + H+ (R08549, EC 1.2.1.105). Catalysed by 2-oxoglutarate dehydrogenase E1 component: H3Z74_13860; dihydrolipoyl dehydrogenase: lpdA; 2-oxoglutarate dehydrogenase E2 component (dihydrolipoamide succinyltransferase): odhB.
alpha-D-Glucose 6-phosphate <=> beta-D-Fructose 6-phosphate (R02740, EC 5.3.1.9). Catalysed by glucose-6-phosphate isomerase: pgi.
L-Serine => Ammonia + Pyruvate. L-Serine <=> Pyruvate + Ammonia (R00220, EC 4.3.1.17, 4.3.1.19). Catalysed by L-serine dehydratase: H3Z74_16835; threonine dehydratase: H3Z74_01580, H3Z74_07310, H3Z74_11425, H3Z74_22345, H3Z74_23805.
Formate => CO2. Formate + NAD+ <=> H+ + CO2 + NADH (R00519, EC 1.17.1.9). Catalysed by formate dehydrogenase major subunit: fdhF (H3Z74_17835); formate dehydrogenase iron-sulfur subunit: H3Z74_17830; formate dehydrogenase subunit delta: H3Z74_17840; formate dehydrogenase subunit gamma: H3Z74_17825.
Formaldehyde => Formate. S-Formylglutathione + H2O <=> Formate + Glutathione (R00527, EC 3.1.2.12). Catalysed by S-formylglutathione hydrolase: fghA (H3Z74_04160).
Formaldehyde => Formate. S-(Hydroxymethyl)glutathione + NAD+ <=> S-Formylglutathione + NADH + H+ (R06983, EC 1.1.1.284). Catalysed by S-(hydroxymethyl)glutathione dehydrogenase / alcohol dehydrogenase: H3Z74_06805, H3Z74_10995.
D-Glucono-1,5-lactone => D-Gluconic acid. D-Glucono-1,5-lactone + H2O <=> D-Gluconic acid (R01519, EC 3.1.1.17). Catalysed by gluconolactonase: H3Z74_03605.

## Other genes on the map
prpB (H3Z74_00995): methylisocitrate lyase [K03417; EC 4.1.3.30]

## Modules complete in this genome
Serine biosynthesis, glycerate-3P => serine (M00020)
Cysteine biosynthesis, serine => cysteine (M00021)
Citrate cycle, first carbon oxidation, oxaloacetate => 2-oxoglutarate (M00010)
Citrate cycle, second carbon oxidation, 2-oxoglutarate => oxaloacetate (M00011)
Glyoxylate cycle (M00012)
Pentose phosphate pathway (Pentose phosphate cycle) (M00004)
PRPP biosynthesis, ribose-5P => PRPP (M00005)
Pentose phosphate pathway, oxidative phase, glucose-6P => ribulose-5P (M00006)
Pentose phosphate pathway, non-oxidative phase, fructose-6P => ribose-5P (M00007)
Entner-Doudoroff pathway, glucose-6P => glyceraldehyde-3P + pyruvate (M00008)
Citrate cycle (TCA cycle, Krebs cycle) (M00009)
Propanoyl-CoA metabolism, propanoyl-CoA => succinyl-CoA (M00741)
Glycine cleavage system (M00621)
CAM (Crassulacean acid metabolism), dark (M00168)
Pyruvate oxidation, pyruvate => acetyl-CoA (M00307)
CAM (Crassulacean acid metabolism), light (M00169)
